Pathway: Ascorbate and aldarate metabolism - Bacillus cereus 03BB102
KEGG pathway bcx00053
Organism: Bacillus cereus 03BB102 (Prokaryotes > Bacteria > Bacilli > Bacillus)
The steps and any description are KEGG's general ones. This genome's genes are matched to them by orthology.
Class: Metabolism > Carbohydrate metabolism

Reactions
  UDP-glucose => UDP-glucuronate. UDP-glucose + H2O + 2 NAD+ <=> UDP-glucuronate + 2 NADH + 2 H+ (R00286, EC 1.1.1.22). Catalysed by UDPglucose 6-dehydrogenase: ugd (BCA_5330), BCA_5413, BCA_A0114.
  D-Glucuronolactone <=> D-Glucarate. D-Glucuronolactone + NAD+ + 2 H2O <=> D-Glucarate + NADH + H+ (R02957, EC 1.2.1.3). Catalysed by aldehyde dehydrogenase (NAD+): dhaS (BCA_3648), BCA_1336, BCA_2912.
  2,5-Dioxopentanoate <=> 2-Oxoglutarate. 2,5-Dioxopentanoate + NADP+ + H2O <=> 2-Oxoglutarate + NADPH + H+ (R00264, EC 1.2.1.3). Catalysed by aldehyde dehydrogenase (NAD+): dhaS, BCA_1336, BCA_2912.
